Pyruvate metabolism in an organism or community that the file does not name
Subsystem of Model Exported from COBRA Toolbox (jensenlab/BacterAI), a genome-scale metabolic model of an organism or community that the file does not name. It holds 11 reactions and 11 genes.
The model file names no subsystems; reactions are grouped by the subsystem or pathway that their identifiers have in BiGG, VMH, KEGG or MetaCyc, so a group may be only a fragment of its pathway.

reaction | equation | compartment | EC | gene rule | PMID
R00212: Acetyl-CoA:formate C-acetyltransferase | CoA + Pyruvate <-> Acetyl-CoA + Formate | cytosol | 2.3.1.54 | SGO_0247 or SGO_1788 | -
R00317: Acetyl phosphate phosphohydrolase | H2O + Acetylphosphate -> Phosphate + Acetate + H+ | cytosol | 3.6.1.7 | SGO_0522 | -
R00345: Orthophosphate:oxaloacetate carboxyl-lyase (phosphorylating) | H2O + CO2 + Phosphoenolpyruvate -> Phosphate + Oxaloacetate + H+ | cytosol | 4.1.1.31 | SGO_0760 | -
R02320(dUTP): NTP:pyruvate O2-phosphotransferase | Phosphoenolpyruvate + H+ + dUDP -> Pyruvate + dUTP | cytosol | 2.7.1.40 | SGO_1339 | -
R00207: Pyruvate:oxygen 2-oxidoreductase (phosphorylating) | Oxygen + Phosphate + Pyruvate + H+ -> CO2 + Hydrogen peroxide + Acetylphosphate | cytosol | 1.2.3.3 | SGO_0292 | -
R00199: ATP:pyruvate,water phosphotransferase | H2O + ATP + Pyruvate -> Phosphate + AMP + Phosphoenolpyruvate + 3 H+ | cytosol | 2.7.9.2 | SGO_0936 or SGO_0940 | -
R02320(dCTP): NTP:pyruvate O2-phosphotransferase | Phosphoenolpyruvate + H+ + dCDP -> Pyruvate + dCTP | cytosol | 2.7.1.40 | SGO_1339 | -
R00206: ATP:pyruvate,orthophosphate phosphotransferase | ATP + Phosphate + Pyruvate -> PPi + AMP + Phosphoenolpyruvate + 2 H+ | cytosol | 2.7.9.1 | SGO_0810 | -
R02320(dTTP): NTP:pyruvate O2-phosphotransferase | Phosphoenolpyruvate + H+ + dTDP -> Pyruvate + TTP | cytosol | 2.7.1.40 | SGO_1339 | -
R02530: (R)-S-Lactoylglutathione methylglyoxal-lyase (isomerizing) | Reduced glutathione + Methylglyoxal <-> (R)-S-Lactoylglutathione | cytosol | 4.4.1.5 | SGO_1035 | -
R01736: S-(2-Hydroxyacyl)glutathione hydrolase | H2O + (R)-S-Lactoylglutathione -> Reduced glutathione + H+ + D-Lactate | cytosol | 3.1.2.6 | SGO_1438 | -

Genes: SGO_0247, SGO_1788, SGO_0522, SGO_0760, SGO_1339, SGO_0292, SGO_1035, SGO_1438, SGO_0936, SGO_0940, SGO_0810